filtered-Reactions.tbl (DriesClose/Validation-PaRMMoSaHN): sulfolactate degradation II
Organism: an organism or community that the file does not name
3 reactions and 3 genes.

1. acetyl-CoA:phosphate acetyltransferase, EC 2.3.1.8
   Phosphate + Acetyl-CoA ⇌ CoA + Acetylphosphate  (cytosol)
   Genes: NOEMGP_01585

2. sulfopyruvate carboxy-lyase, EC 4.1.1.79
   H+ + 3-Sulfopyruvate → CO2 + Sulfoacetaldehyde  (cytosol)
   Genes: NOEMGP_08395 or NOEMGP_20030

3. acetyl-phosphate:sulfite S-acetyltransferase (acyl-phosphate hydrolysing, 2-oxoethyl-forming), EC 2.3.3.15, 4.4.1.12
   Phosphate + Sulfoacetaldehyde → Acetylphosphate + Sulfite  (cytosol)
   Genes: NOEMGP_08395 or NOEMGP_20030

Genes: NOEMGP_01585, NOEMGP_08395, NOEMGP_20030